Cardiolipin Biosynthesis CL(i-12:0/13:0/i-18:0/25:0) (SMP0306355)

Organism: Mus musculus
Category: Metabolite Pathway / Metabolic

Summary
Cardiolipin (CL) is an important component of the inner mitochondrial membrane where it constitutes about 20% of the total lipid composition. It is essential for the optimal function of numerous enzymes that are involved in mitochondrial energy metabolism (Wikipedia). Cardiolipin biosynthesis occurs mainly in the mitochondria, but there also exists an alternative synthesis route for CDP-diacylglycerol that takes place in the endoplasmic reticulum. This second route may supplement this pathway. All membrane-localized enzymes are coloured dark green in the image. First, dihydroxyacetone phosphate (or glycerone phosphate) from glycolysis is used by the cytosolic enzyme glycerol-3-phosphate dehydrogenase [NAD(+)] to synthesize sn-glycerol 3-phosphate. Second, the mitochondrial outer membrane enzyme glycerol-3-phosphate acyltransferase esterifies an acyl-group to the sn-1 position of sn-glycerol 3-phosphate to form 1-acyl-sn-glycerol 3-phosphate (lysophosphatidic acid or LPA). Third, the enzyme 1-acyl-sn-glycerol-3-phosphate acyltransferase converts LPA into phosphatidic acid (PA or 1,2-diacyl-sn-glycerol 3-phosphate) by esterifying an acyl-group to the sn-2 position of the glycerol backbone. PA is then transferred to the inner mitochondrial membrane to continue cardiolipin synthesis. Fourth, magnesium-dependent phosphatidate cytidylyltransferase catalyzes the conversion of PA into CDP-diacylglycerol. Fifth, CDP-diacylglycerol--glycerol-3-phosphate 3-phosphatidyltransferase synthesizes phosphatidylglycerophosphate (PGP). Sixth, phosphatidylglycerophosphatase and protein-tyrosine phosphatase dephosphorylates PGP to form phosphatidylglycerol (PG). Last, cardiolipin synthase catalyzes the synthesis of cardiolipin by transferring a phosphatidyl group from a second CDP-diacylglycerol to PG. It requires a divalent metal cation cofactor.

References
PMID 3027100, PMID 3755721, PMID 3015943, PMID 1721057, PMID 16682971, PMID 16141072